The Consensus Genome-Scale Metabolic Model of Yeast (ankueken/concordant_complexes): MAPK signaling pathway - yeast
Organism: Saccharomyces cerevisiae S288C
30 reactions and 13 genes.

- UDP-D-glucose [cytoplasm] → (1->3)-beta-D-glucan [cell envelope] + H+ [cytoplasm] + UDP [cytoplasm]. 1,3-beta-glucan synthase, encoded by GSC2 or FKS3 or (FKS1 and ELO2). NOTES: MetaNetX ID curated (PR #220)
- 2 hydrogen peroxide → 2 H2O + oxygen in the cytoplasm. catalase, encoded by CTT1. NOTES: KEGG ID curated (PR #220)
- 2 hydrogen peroxide → 2 H2O + oxygen in the peroxisome. catalase, encoded by CTA1.
- dihydroxyacetone phosphate + H+ + NADH → glycerol 3-phosphate + NAD in the cytoplasm. glycerol-3-phosphate dehydrogenase (NAD), encoded by GPD1 or GPD2.
- dihydroxyacetone phosphate + H+ + NADH → glycerol 3-phosphate + NAD in the mitochondrion. glycerol-3-phosphate dehydrogenase (NAD), encoded by GPD2.
- H+ + methylglyoxal + NADPH → (S)-lactaldehyde + NADP(+) in the cytoplasm. L-lactaldehyde:NADP+ 1-oxidoreductase, encoded by GRE3 or GRE2.
- H+ + ATP + 1-phosphatidyl-1D-myo-inositol (1-16:0, 2-16:1) → ADP + 1-phosphatidyl-1D-myo-inositol 4-phosphate (1-16:0, 2-16:1) in the cell envelope. phosphatidylinositol 4-kinase (1-16:0, 2-16:1), cell envelope, encoded by LSB6 or STT4. NOTES: model.S(600,1504) curated (PR #222)
- H+ + ATP + 1-phosphatidyl-1D-myo-inositol 4-phosphate (1-16:0, 2-16:1) → ADP + 1-phosphatidyl-1D-myo-inositol 4,5-bisphosphate (1-16:0, 2-16:1) in the cell envelope. PI 4-P 5-kinase (1-16:0, 2-16:1), cell envelope, encoded by MSS4. NOTES: model.S(600,1552) curated (PR #222)
- H+ + ATP + 1-phosphatidyl-1D-myo-inositol (1-16:1, 2-16:1) → ADP + 1-phosphatidyl-1D-myo-inositol 4-phosphate (1-16:1, 2-16:1) in the cell envelope. phosphatidylinositol 4-kinase (1-16:1, 2-16:1), cell envelope, encoded by LSB6 or STT4. NOTES: model.S(600,1505) curated (PR #222)
- H+ + ATP + 1-phosphatidyl-1D-myo-inositol 4-phosphate (1-16:1, 2-16:1) → ADP + 1-phosphatidyl-1D-myo-inositol 4,5-bisphosphate (1-16:1, 2-16:1) in the cell envelope. PI 4-P 5-kinase (1-16:1, 2-16:1), cell envelope, encoded by MSS4. NOTES: model.S(600,1553) curated (PR #222)
- H+ + ATP + 1-phosphatidyl-1D-myo-inositol (1-18:0, 2-16:1) → ADP + 1-phosphatidyl-1D-myo-inositol 4-phosphate (1-18:0, 2-16:1) in the cell envelope. phosphatidylinositol 4-kinase (1-18:0, 2-16:1), cell envelope, encoded by LSB6 or STT4. NOTES: model.S(600,1506) curated (PR #222)
- H+ + ATP + 1-phosphatidyl-1D-myo-inositol 4-phosphate (1-18:0, 2-16:1) → ADP + 1-phosphatidyl-1D-myo-inositol 4,5-bisphosphate (1-18:0, 2-16:1) in the cell envelope. PI 4-P 5-kinase (1-18:0, 2-16:1), cell envelope, encoded by MSS4. NOTES: model.S(600,1554) curated (PR #222)
- H+ + ATP + 1-phosphatidyl-1D-myo-inositol (1-18:1, 2-16:1) → ADP + 1-phosphatidyl-1D-myo-inositol 4-phosphate (1-18:1, 2-16:1) in the cell envelope. phosphatidylinositol 4-kinase (1-18:1, 2-16:1), cell envelope, encoded by LSB6 or STT4. NOTES: model.S(600,1507) curated (PR #222)
- H+ + ATP + 1-phosphatidyl-1D-myo-inositol 4-phosphate (1-18:1, 2-16:1) → ADP + 1-phosphatidyl-1D-myo-inositol 4,5-bisphosphate (1-18:1, 2-16:1) in the cell envelope. PI 4-P 5-kinase (1-18:1, 2-16:1), cell envelope, encoded by MSS4. NOTES: model.S(600,1555) curated (PR #222)
- H+ + ATP + 1-phosphatidyl-1D-myo-inositol (1-16:0, 2-18:1) → ADP + 1-phosphatidyl-1D-myo-inositol 4-phosphate (1-16:0, 2-18:1) in the cell envelope. phosphatidylinositol 4-kinase (1-16:0, 2-18:1), cell envelope, encoded by LSB6 or STT4. NOTES: model.S(600,1508) curated (PR #222)
- H+ + ATP + 1-phosphatidyl-1D-myo-inositol 4-phosphate (1-16:0, 2-18:1) → ADP + 1-phosphatidyl-1D-myo-inositol 4,5-bisphosphate (1-16:0, 2-18:1) in the cell envelope. PI 4-P 5-kinase (1-16:0, 2-18:1), cell envelope, encoded by MSS4. NOTES: model.S(600,1556) curated (PR #222)
- H+ + ATP + 1-phosphatidyl-1D-myo-inositol (1-16:1, 2-18:1) → ADP + 1-phosphatidyl-1D-myo-inositol 4-phosphate (1-16:1, 2-18:1) in the cell envelope. phosphatidylinositol 4-kinase (1-16:1, 2-18:1), cell envelope, encoded by LSB6 or STT4. NOTES: model.S(600,1509) curated (PR #222)
- H+ + ATP + 1-phosphatidyl-1D-myo-inositol 4-phosphate (1-16:1, 2-18:1) → ADP + 1-phosphatidyl-1D-myo-inositol 4,5-bisphosphate (1-16:1, 2-18:1) in the cell envelope. PI 4-P 5-kinase (1-16:1, 2-18:1), cell envelope, encoded by MSS4. NOTES: model.S(600,1557) curated (PR #222)
- H+ + ATP + 1-phosphatidyl-1D-myo-inositol (1-18:0, 2-18:1) → ADP + 1-phosphatidyl-1D-myo-inositol 4-phosphate (1-18:0, 2-18:1) in the cell envelope. phosphatidylinositol 4-kinase (1-18:0, 2-18:1), cell envelope, encoded by LSB6 or STT4. NOTES: model.S(600,1510) curated (PR #222)
- H+ + ATP + 1-phosphatidyl-1D-myo-inositol 4-phosphate (1-18:0, 2-18:1) → ADP + 1-phosphatidyl-1D-myo-inositol 4,5-bisphosphate (1-18:0, 2-18:1) in the cell envelope. PI 4-P 5-kinase (1-18:0, 2-18:1), cell envelope, encoded by MSS4. NOTES: model.S(600,1558) curated (PR #222)
- H+ + ATP + 1-phosphatidyl-1D-myo-inositol (1-18:1, 2-18:1) → ADP + 1-phosphatidyl-1D-myo-inositol 4-phosphate (1-18:1, 2-18:1) in the cell envelope. phosphatidylinositol 4-kinase (1-18:1, 2-18:1), cell envelope, encoded by LSB6 or STT4. NOTES: model.S(600,1511) curated (PR #222)
- H+ + ATP + 1-phosphatidyl-1D-myo-inositol 4-phosphate (1-18:1, 2-18:1) → ADP + 1-phosphatidyl-1D-myo-inositol 4,5-bisphosphate (1-18:1, 2-18:1) in the cell envelope. PI 4-P 5-kinase (1-18:1, 2-18:1), cell envelope, encoded by MSS4. NOTES: model.S(600,1559) curated (PR #222)
- ATP + H+ + 1-phosphatidyl-1D-myo-inositol 4-phosphate (1-16:0, 2-16:1) → ADP + 1-phosphatidyl-1D-myo-inositol 4,5-bisphosphate (1-16:0, 2-16:1) in the nucleus. PI 4-P 5-kinase (1-16:0, 2-16:1), nucleus, encoded by MSS4. NOTES: model.S(607,1544) curated (PR #222)
- ATP + H+ + 1-phosphatidyl-1D-myo-inositol 4-phosphate (1-16:1, 2-16:1) → ADP + 1-phosphatidyl-1D-myo-inositol 4,5-bisphosphate (1-16:1, 2-16:1) in the nucleus. PI 4-P 5-kinase (1-16:1, 2-16:1), nucleus, encoded by MSS4. NOTES: model.S(607,1545) curated (PR #222)
- ATP + H+ + 1-phosphatidyl-1D-myo-inositol 4-phosphate (1-18:0, 2-16:1) → ADP + 1-phosphatidyl-1D-myo-inositol 4,5-bisphosphate (1-18:0, 2-16:1) in the nucleus. PI 4-P 5-kinase (1-18:0, 2-16:1), nucleus, encoded by MSS4. NOTES: model.S(607,1546) curated (PR #222)
- ATP + H+ + 1-phosphatidyl-1D-myo-inositol 4-phosphate (1-18:1, 2-16:1) → ADP + 1-phosphatidyl-1D-myo-inositol 4,5-bisphosphate (1-18:1, 2-16:1) in the nucleus. PI 4-P 5-kinase (1-18:1, 2-16:1), nucleus, encoded by MSS4. NOTES: model.S(607,1547) curated (PR #222)
- ATP + H+ + 1-phosphatidyl-1D-myo-inositol 4-phosphate (1-16:0, 2-18:1) → ADP + 1-phosphatidyl-1D-myo-inositol 4,5-bisphosphate (1-16:0, 2-18:1) in the nucleus. PI 4-P 5-kinase (1-16:0, 2-18:1), nucleus, encoded by MSS4. NOTES: model.S(607,1548) curated (PR #222)
- ATP + H+ + 1-phosphatidyl-1D-myo-inositol 4-phosphate (1-16:1, 2-18:1) → ADP + 1-phosphatidyl-1D-myo-inositol 4,5-bisphosphate (1-16:1, 2-18:1) in the nucleus. PI 4-P 5-kinase (1-16:1, 2-18:1), nucleus, encoded by MSS4. NOTES: model.S(607,1549) curated (PR #222)
- ATP + H+ + 1-phosphatidyl-1D-myo-inositol 4-phosphate (1-18:0, 2-18:1) → ADP + 1-phosphatidyl-1D-myo-inositol 4,5-bisphosphate (1-18:0, 2-18:1) in the nucleus. PI 4-P 5-kinase (1-18:0, 2-18:1), nucleus, encoded by MSS4. NOTES: model.S(607,1550) curated (PR #222)
- ATP + H+ + 1-phosphatidyl-1D-myo-inositol 4-phosphate (1-18:1, 2-18:1) → ADP + 1-phosphatidyl-1D-myo-inositol 4,5-bisphosphate (1-18:1, 2-18:1) in the nucleus. PI 4-P 5-kinase (1-18:1, 2-18:1), nucleus, encoded by MSS4. NOTES: model.S(607,1551) curated (PR #222)

Genes: GSC2, FKS3, FKS1, ELO2, CTT1, CTA1, GPD1, GPD2, GRE3, GRE2, LSB6, STT4, MSS4